Fatty Acid Degradation in an organism or community that the file does not name
Subsystem of SRR9206025.asm1 (Gibbons-Lab/2021_microbiome_course_data), a genome-scale metabolic model of an organism or community that the file does not name. It holds 5 reactions and 6 genes.
The model file names no subsystems; reactions are grouped by the subsystem or pathway that their identifiers have in BiGG, VMH, KEGG or MetaCyc, so a group may be only a fragment of its pathway.

- Crotonoyl-CoA + H+ + NADH => Butanoyl-CoA + NAD+ in the cytosol. Acyl-CoA dehydrogenase (butanoyl-CoA) (EC 1.3.1.44, 1.3.1.9, 1.3.99.2), encoded by k141_104_33.
- H+ + Trans-Hex-2-enoyl-CoA + NADH <=> Hexanoyl-CoA (n-C6:0CoA) + NAD+ in the cytosol. Acyl-CoA dehydrogenase (hexanoyl-CoA) (EC 1.3.1.44), encoded by k141_104_33.
- NAD+ + Octanoyl-CoA (n-C8:0CoA) <=> H+ + NADH + Trans-Oct-2-enoyl-CoA in the cytosol. Acyl-CoA dehydrogenase (octanoyl-CoA) (EC 1.3.99.3), encoded by k141_104_33.
- ATP + CoA + Tetradecanoate (n-C14:0) => AMP + Diphosphate + Tetradecanoyl-CoA (n-C14:0CoA) in the cytosol. Fatty acid  CoA ligase  tetradecanoate, encoded by k141_27_77 or k141_40_178 or k141_6_41 or k141_85_235 or k141_92_52.
- NAD+ + Tetradecanoyl-CoA (n-C14:0CoA) <=> H+ + NADH + Trans-Tetradec-2-enoyl-CoA in the cytosol. Acyl-CoA dehydrogenase (tetradecanoyl-CoA) (EC 1.3.99.3), encoded by k141_104_33.

Genes: k141_104_33, k141_27_77, k141_40_178, k141_6_41, k141_85_235, k141_92_52